One subsystem of 867 (emmaatlls/git_repository_emma), a genome-scale metabolic model of an organism or community that the file does not name: 4 reactions and 4 genes.
The model file names no subsystems; reactions are grouped by the subsystem or pathway that their identifiers have in BiGG, VMH, KEGG or MetaCyc, so a group may be only a fragment of its pathway.

reaction | equation | compartment | EC | gene rule | PMID
Adenosine 5'-phosphosulfate reductase; | Adenosine 5'-phosphosulfate + Reduced thioredoxin → AMP + 2 H+ + Sulfite + Oxidized thioredoxin | cytosol | 1.8.4.10 | NKCLLO_01045 or NKCLLO_02202 or NKCLLO_03295 or NKCLLO_03463 | -
FMNH2 dependent monooxygenase | Reduced FMN + O2 + Taurine → Aminoacetaldehyde + FMN C17H19N4O9P + H2O + H+ + Sulfite | cytosol | - | - | -
Aminoacetaldehyde oxidation | Aminoacetaldehyde + H2O + NAD+ ⇌ Glycine + 2 H+ + NADH | cytosol | - | - | -
Metanesulfonate reductase  NADPH2 | Methanethiol + 3 H2O + 3 NADP+ ⇌ 4 H+ + Methanesulfonate + 3 NADPH | cytosol | 1.8.2.2 | - | -

Subsystem: Sulfur metabolism